SRR9275357.asm1 (Gibbons-Lab/2021_microbiome_course_data), a genome-scale metabolic model of an organism or community that the file does not name: subsystems with one or two reactions
The model file names no subsystems; reactions are grouped by the subsystem or pathway that their identifiers have in BiGG, VMH, KEGG or MetaCyc, so a group may be only a fragment of its pathway.

1. R Propane 1 2 diol dehydratase
   (R)-Propane-1,2-diol => H2O + Propanal  (cytosol)
Subsystem: 1 2 Propanediol Catabolism

1. 2-dehydropantoate formaldehyde-lyase (3-methyl-2-oxobutanoate-forming), EC 2.1.2.11, 4.1.2.12
   2-Dehydropantoate <=> 3-Methyl-2-oxobutanoate + Formaldehyde  (cytosol)
Subsystem: Pantothenate and CoA biosynthesis

1. 2 succinyl 6 hydroxy 2 4 cyclohexadiene 1 carboxylate synthase, EC 2.2.1.9, 2.5.1.64, 4.1.1.71, 4.1.3.-, 4.2.99.20
   2-Oxoglutarate + H+ + Isochorismate <=> 2-Succinyl-6-hydroxy-2,4-cyclohexadiene-1-carboxylate + CO2 + Pyruvate  (cytosol)
2. R05611
   All-trans-Heptaprenyl diphosphate + Isopentenyl diphosphate => All-trans-Octaprenyl diphosphate + Diphosphate  (cytosol)
Subsystem: Ubiquinone and other terpenoid-quinone biosynthesis

1. 3-oxoadipate CoA-transferase, EC 2.8.3.6
   3-Oxoadipate + Succinyl-CoA => 3-Oxoadipyl-CoA + Succinate  (cytosol)
Subsystem: Aromatic Compounds Degradation, B Ketoadipate pathway

1. 3-oxoadipyl-CoA thiolase, EC 2.3.1.16, 2.3.1.174
   CoA + 3-Oxoadipyl-CoA => Acetyl-CoA + Succinyl-CoA  (cytosol)
Subsystem: Benzoate degradation

1. 4-Aminobutyraldehyde:NAD+ oxidoreductase, EC 1.2.1.3
   4-Aminobutanal + H2O + NADP+ <=> 4-Aminobutanoate + 2 H+ + NADPH  (cytosol)
   Genes: k141_16_41
Subsystem: Urea cycle and metabolism of amino groups

1. Aldehyde dehydrogenase  4 hydroxyphenylacetaldehyde  NAD, EC 1.2.1.53
   4-Hydroxyphenylacetaldehyde + H2O + NAD+ <=> 4-Hydroxyphenylacetate + 2 H+ + NADH  (cytosol)
   Genes: k141_16_41
Subsystem: Aromatic Acid Breakdown

1. Phosphoacetylglucosamine mutase, EC 5.4.2.3
   N-Acetyl-D-glucosamine 6-phosphate <=> N-Acetyl-D-glucosamine 1-phosphate  (cytosol)
   Genes: k141_20_31
Subsystem: Aminosugars metabolism

1. O3-Acetyl-L-serine acetate-lyase (adding hydrogen sulfide), cytosol, EC 2.5.1.47
   O-Acetyl-L-serine + Selenide => Acetate + Selenocysteine  (cytosol)
   Genes: k141_56_2
2. Selenocysteine lyase (nadph)
   NADPH + Selenocysteine => L-Alanine + NADP+ + Selenide  (cytosol)
   Genes: k141_57_50
Subsystem: Selenoamino acid metabolism

1. Acetoin dehydrogenase
   R Acetoin + CoA + NAD+ => Acetaldehyde + Acetyl-CoA + H+ + NADH  (cytosol)
   Genes: k141_19_6
Subsystem: Alternate Carbon, Butanediol Metabolism

1. Acylphosphatase (2), EC 3.6.1.7
   Acetyl phosphate + H2O => Acetate + H+ + Phosphate  (cytosol)
   Genes: k141_4_36
Subsystem: Pyruvate Met

1. E N-acetyl-L,L-diaminopimelate aminotransferase, EC 2.6.1.-
   L-Glutamate + N-Acetyl-L-2-amino-6-oxopimelate <=> 2-Oxoglutarate + N6-Acetyl-LL-2,6-diaminoheptanedioate  (cytosol)
   Genes: k141_71_81
2. N-acetyl-L,L-diaminopimelate deacetylase, EC 3.5.1.47
   H2O + N6-Acetyl-LL-2,6-diaminoheptanedioate <=> LL-2,6-Diaminoheptanedioate + Acetate  (cytosol)
   Genes: k141_1_34
Subsystem: Lysine biosynthesis

1. 2 aminoethylphosphonate pyruvate transaminase, EC 2.6.1.37
   2-Aminoethylphosphonate + Pyruvate => Phosphonoacetaldehyde + L-Alanine + H+  (cytosol)
Subsystem: aminophosphonate metabolism

1. 4 amino 5 hydroxymethyl 2 methylpyrimidine synthetase
   5-amino-1-(5-phospho-D-ribosyl)imidazole + H2O => 4-Amino-5-hydroxymethyl-2-methylpyrimidine + Glycolaldehyde + 0.5 O2 + Phosphate  (cytosol)
   Genes: k141_18_16
Subsystem: Coenzymes and prosthetic groups

1. O-aceytlhomoserine thiol lyase
   O Acetyl L homoserine + Hydrogen sulfide => Acetate + L-Homocysteine + H+  (cytosol)
   Genes: k141_1_56
Subsystem: Amino acid metabolism: Cysteine and Methionine metabolism

1. Phosphoribosylaminoimidazole carboxylase, EC 4.1.1.21
   5-amino-1-(5-phospho-D-ribosyl)imidazole + CO2 <=> 5-amino-1-(5-phospho-D-ribosyl)imidazole-4-carboxylate + H+  (cytosol)
   Genes: k141_16_46 or k141_16_47 or (k141_16_46 and k141_16_47)
Subsystem: IMP Biosynthesis

1. Branched-chain-amino-acid transaminase
   (S)-3-Methyl-2-oxopentanoate + L-Glutamate <=> 2-Oxoglutarate + L-Isoleucine  (cytosol)
   Genes: k141_57_67
2. D-alanine transaminase, EC 2.6.1.21
   2-Oxoglutarate + D-Alanine <=> D-Glutamate + Pyruvate  (cytosol)
   Genes: k141_65_7
Subsystem: Stickland Reaction

1. Alcohol dehydrogenase  glycerol  NADP, EC 1.1.1.2, 1.1.1.21, 1.1.1.372, 1.1.1.72
   D-Glyceraldehyde + H+ + NADPH <=> Glycerol + NADP+  (cytosol)
   Genes: k141_16_29 or k141_33_21 or k141_35_16 or k141_46_5 or k141_4_38
2. D-Glyceraldehyde dehydrogenase, EC 1.2.1.3
   D-Glyceraldehyde + H2O + NAD+ => (R)-Glycerate + 2 H+ + NADH  (cytosol)
   Genes: k141_16_41
Subsystem: Glycerolipid metabolism

1. ALDH_1
   H2O + (S)-Methylmalonate semialdehyde + NAD+ <=> 2 H+ + Methylmalonate + NADH  (cytosol)
2. GCDH
   Glutaryl-CoA mitochondria <=> Crotonoyl-CoA + CO2 + H+  (cytosol)
Subsystem: Lysine degradation

1. Amidase, EC 3.5.1.4
   Acetamide + H2O => Acetate + Ammonium  (cytosol)
   Genes: k141_31_66 or k141_70_31
2. Choline dehydrogenase, EC 1.1.1.1
   Choline + NAD+ => Betaine aldehyde + H+ + NADH  (cytosol)
   Genes: k141_33_21 or k141_46_5
Subsystem: Other Amino Acid Metabolism

1. S-adenosylmethione:2-demthylmenaquinone methyltransferase (menaquinone 8)
   2-Demethylmenaquinone 8 + S-Adenosyl-L-methionine + H+ => S-Adenosyl-L-homocysteine + Menaquinol 8  (cytosol)
Subsystem: Ubiquinone Biosynthesis

1. Anthranilate synthase 2, EC 4.1.3.27
   Chorismate + Ammonium => Anthranilate + H2O + H+ + Pyruvate  (cytosol)
   Genes: k141_29_9 or k141_53_35 or (k141_29_9 and k141_53_35)
Subsystem: Phenylalanine, tyrosine and tryptophan biosynthesis

1. B alanine pyruvate aminotransferase, EC 2.6.1.18
   Beta-Alanine + Pyruvate <=> L-Alanine + Malonate semialdehyde  (cytosol)
   Genes: k141_53_4
Subsystem: beta-Alanine metabolism

1. ATP:pantetheine-4'-phosphate adenylyltransferase, EC 2.7.7.3
   ATP + H+ + Pantetheine 4'-phosphate => Dephospho-CoA + Diphosphate  (cytosol)
   Genes: k141_70_34
Subsystem: Cofactor and Prosthetic Group Biosynthesis, Pantothenate and CoA Biosynthesis

1. Beta Alaninamide amidohydrolase
   Beta Alaninamide + H2O => Beta-Alanine + Ammonium  (cytosol)
   Genes: k141_70_31
Subsystem: Alternate Carbon and Nitrogen source, Dipeptide Metabolism

1. Beta glucosidase  periplasmic
   Cellobiose + H2O => 2 D-Glucose  (periplasm)
   Genes: k141_51_25
Subsystem: Cell Envelope Biosynthesis, Cellulose Metabolism

1. Choline dehydrogenase  FAD dependent, EC 1.1.99.1
   Choline + FAD => Betaine aldehyde + FADH2  (cytosol)
   Genes: k141_51_9
Subsystem: Other function

1. MNXR26399
   Carbon monoxide + 2 Oxidized ferredoxin + H2O <=> CO2 + 2 Reduced ferredoxin + 2 H+  (cytosol)
Subsystem: Carbon metabolism

1. Menaquinol oxidase  71 protons
   2 H+ [cytosol] + Menaquinol 7 [cytosol] + 0.5 O2 [cytosol] => H2O [cytosol] + 2 H+ [extracellular space] + Menaquinone 7 [cytosol]
   Genes: k141_68_1
2. FMN reductase  NADPH dependent
   FMN C17H19N4O9P + H+ + NADPH => Flavin mononucleotide reduced C17H21N4O9P + NADP+  (cytosol)
Subsystem: Membrane bioenergetics

1. DABA aminotransferase
   L-2,4-Diaminobutanoate + 2-Oxoglutarate + H+ <=> L-Aspartate 4-semialdehyde + L-Glutamate  (cytosol)
   Genes: k141_53_4
Subsystem: Alternate Carbon and Nitrogen source, Ectoine Metabolism

1. Dihydrofolate reductase (NAD+), EC 1.5.1.3
   7,8-Dihydrofolate + H+ + NADH => NAD+ + 5,6,7,8-Tetrahydrofolate  (cytosol)
   Genes: k141_33_13
2. Glycine cleavage complex, EC 2.1.2.10
   S Aminomethyldihydrolipoylprotein CH6NS2X + 5,6,7,8-Tetrahydrofolate => Dihydrolipolprotein H2S2X + 5,10-Methylenetetrahydrofolate + Ammonium  (cytosol)
Subsystem: One carbon pool by folate

1. 2 5 diketo D gluconate reductase
   2,5-diketo-D-gluconate + H+ + NADPH => 2-Dehydro-D-gluconate + NADP+  (cytosol)
   Genes: k141_4_38
2. Glucoronate dehydrogenase
   D-Glucuronate + H2O + NAD+ <=> D-Glucarate + 2 H+ + NADH  (cytosol)
Subsystem: Alternate Carbon, Ascorbate and Aldarate Metabolism

1. Enolase-phosphatase E1, EC 3.1.3.77
   2,3-diketo-5-methylthio-1-phosphopentane + H2O => 1,2-Dihydroxy-5-(methylthio)pent-1-en-3-one + Phosphate  (cytosol)
Subsystem: Methionine Salvage

1. Farnesyltranstransferase, EC 2.5.1.29
   Farnesyl diphosphate + Isopentenyl diphosphate => Geranylgeranyl diphosphate + Diphosphate  (cytosol)
   Genes: k141_18_30 or k141_65_2
2. Hydroxymethylglutaryl CoA synthase, EC 2.3.3.10
   Acetoacetyl-CoA + Acetyl-CoA + H2O => CoA + H+ + Hydroxymethylglutaryl CoA  (cytosol)
Subsystem: Cholesterol metabolism

1. Glyceraldehyde-3-phosphate dehydrogenase
   Glyceraldehyde 3-phosphate + NAD+ + Phosphate => 3-Phospho-D-glyceroyl phosphate + NADH + H+  (cytosol)
   Genes: k141_6_65
Subsystem: Energy Production and Conversion

1. Glucan hydrolysis by beta-1,4- and beta-1,3 glucosidase
   Beta-1,3/1,4-glucan (Barley, n=4, Glc beta1->3,4 Glc) + 3 H2O => 4 D-Glucose  (cytosol)
   Genes: k141_51_25
2. Glucan hydrolysis by beta-1,4- and beta-1,3 glucosidase
   Beta-1,3/1,4-glucan (Barley, n=6, Glc beta1->3,4 Glc) + 5 H2O => 6 D-Glucose  (cytosol)
   Genes: k141_51_25
Subsystem: Glucan Metabolism

1. Glutathione peridoxase, EC 1.11.1.9
   2 Reduced glutathione + Hydrogen peroxide => Oxidized glutathione + 2 H2O  (cytosol)
   Genes: k141_53_12
Subsystem: Glutathione metabolism

1. 3 hydroxyacyl CoA dehydrogenase
   3-Hydroxy-2-methylpropanoate + NAD+ => H+ + S Methylmalonate semialdehyde + NADH  (cytosol)
2. B-ketoacyl synthetase (n-C14:0), EC 2.3.1.41
   Acetyl-CoA + 17 H+ + 6 Malonyl CoA + 12 NADPH => 6 CO2 + 7 CoA + 5 H2O + 12 NADP+ + Tetradecanoate (n-C14:0)  (cytosol)
   Genes: k141_63_42
Subsystem: Lipids

1. 3-hydroxyadipyl-CoA dehydrogenase
   (3S)-3-Hydroxyadipyl-CoA => Hydrogen + 3-Oxoadipyl-CoA  (cytosol)
   Genes: k141_18_73
Subsystem: Phenylacetyl-CoA pathway

1. 3-Mercaptopyruvate:Cyanide Sulfurtransferase
   Mercaptopyruvate + Sulfite => Pyruvate + Thiosulfate  (cytosol)
Subsystem: Sulfite metabolism

1. 4-hydroxy-2-oxopentanoate aldolase(p-xylene), EC 4.1.2.n4, 4.1.3.39, 4.1.3.43
   4-Hydroxy-2-oxohexanoic acid => Propanal + Pyruvate  (cytosol)
Subsystem: Aromatic Compounds Degradation, Toluene Pathway

1. Hydrogenase (menaquinone8: 2 protons)
   Hydrogen [cytosol] + 2 H+ [cytosol] + Menaquinone 8 [cytosol] => 2 H+ [extracellular space] + Menaquinol 8 [cytosol]
Subsystem: Energy Metabolism

1. Isocitrate dehydrogenase (NAD), EC 1.1.1.286, 1.1.1.41
   Isocitrate + NAD+ <=> 2-Oxoglutarate + CO2 + NADH  (cytosol)
   Genes: k141_20_65
Subsystem: Citrate cycle (TCA cycle)

1. B-ketoacyl synthetase (palmitate, n-C16:0), EC 2.3.1.41, 2.3.1.85
   Acetyl-CoA + 20 H+ + 7 Malonyl CoA + 14 NADPH => 7 CO2 + 8 CoA + 6 H2O + Hexadecanoate (n-C16:0) + 14 NADP+  (cytosol)
   Genes: k141_63_42
Subsystem: Fatty acid elongation

1. R00457
   2-Oxoglutarate + L-Lysine <=> L 2 Aminoadipate 6 semialdehyde + L-Glutamate  (cytosol)
Subsystem: L-alpha-aminoadipic acid (L-AAA) biosynthesis

1. Laminaribiase
   H2O + Laminaribiose => 2 D-Glucose  (cytosol)
   Genes: k141_51_25
Subsystem: Laminarine Metabolism

1. Manose epimerase
   D-Mannose <=> D-Glucose  (cytosol)
   Genes: k141_6_93
Subsystem: Alternate Carbon

1. MECDPDH4E
   2-C-methyl-D-erythritol 2,4-cyclodiphosphate + Reduced ferredoxin + H+ <=> Oxidized ferredoxin + 1-hydroxy-2-methyl-2-(E)-butenyl 4-diphosphate + H2O  (cytosol)
   Genes: k141_18_33
2. 2C-methyl-D-erythritol 2,4 cyclodiphosphate dehydratase
   2-C-methyl-D-erythritol 2,4-cyclodiphosphate + NADPH => 1-hydroxy-2-methyl-2-(E)-butenyl 4-diphosphate + H2O + NADP+  (cytosol)
   Genes: k141_18_33
Subsystem: Terpenoid backbone biosynthesis

1. METRR
   L-Methionine <=> D-Methionine  (cytosol)
Subsystem: Cysteine and methionine metabolism

1. 1D-myo-inositol-3-phosphate lyase (isomerizing), EC 5.5.1.4
   D-Glucose 6-phosphate <=> 1D-myo-Inositol 3-phosphate  (cytosol)
2. 1D-myo-Inositol 3-phosphate phosphohydrolase, EC 3.1.3.25
   H2O + 1D-myo-Inositol 3-phosphate => Myo-Inositol + Phosphate  (cytosol)
   Genes: k141_36_62
Subsystem: Inositol phosphate metabolism

1. (S)-Methylmalonate semialdehyde:NAD+ oxidoreductase (CoA-propanoylating), EC 1.2.1.27
   CoA + (S)-Methylmalonate semialdehyde + NAD+ => CO2 + NADH + Propanoyl-CoA  (cytosol)
2. Propionyl-CoA carboxylase, EC 6.4.1.3
   ATP + Bicarbonate + Propanoyl-CoA => ADP + H+ + (S)-Methylmalonyl-CoA + Phosphate  (cytosol)
   Genes: k141_80_8 or (k141_80_7 and k141_80_8)
Subsystem: Propanoate metabolism

1. Mannitol dehydrogenase (fructose), EC 1.1.1.11, 1.1.1.67
   D-Mannitol + NAD+ => D-Fructose + H+ + NADH  (cytosol)
   Genes: k141_7_35
2. Mannitol dehydrogenase, EC 1.1.1.255
   D-Mannitol + NAD+ <=> H+ + D-Mannose + NADH  (cytosol)
   Genes: k141_7_35
Subsystem: Mannitol Metabolism

1. Metanesulfonate reductase  NADPH2, EC 1.8.2.2
   Methanethiol + 3 H2O + 3 NADP+ <=> 4 H+ + Methanesulfonate + 3 NADPH  (cytosol)
2. PAPSSH, EC 3.6.2.2
   2 H+ + Adenosine 3',5'-bisphosphate + Sulfate <=> H2O + 3'-Phosphoadenylyl sulfate  (cytosol)
Subsystem: Sulfur metabolism

1. Nitrite transport, extracellular
   Nitrite [cytosol] <=> Nitrite [extracellular space]
2. Cation Diffusion Facilitator (Cdf) Tcdb:2.A.4.2.3
   Zinc [extracellular space] => Zinc [cytosol]
   Genes: k141_65_24
Subsystem: Channel-type facilitator

1. Ammomnium proton dissociation
   H+ + Ammonia <=> Ammonium  (cytosol)
   Genes: none (spontaneous)
Subsystem: Other

1. Nitrate transport, extracellular
   Nitrate [extracellular space] <=> Nitrate [cytosol]
Subsystem: NO3 transport

1. Nucleoside-triphosphatase (ATP), EC 3.6.1.15, 3.6.1.3, 3.6.1.5, 3.6.1.8, 3.6.3.1, 3.6.3.10, 3.6.3.11, 3.6.3.12, 3.6.3.14, 3.6.3.15, 3.6.3.16, 3.6.3.17, 3.6.3.18, 3.6.3.19, 3.6.3.2, 3.6.3.20, 3.6.3.21, 3.6.3.22, 3.6.3.23, 3.6.3.24, 3.6.3.25, 3.6.3.26, 3.6.3.27, 3.6.3.28, 3.6.3.29, 3.6.3.3, 3.6.3.30, 3.6.3.31, 3.6.3.32, 3.6.3.33, 3.6.3.34, 3.6.3.35, 3.6.3.36, 3.6.3.37, 3.6.3.38, 3.6.3.39, 3.6.3.4, 3.6.3.40, 3.6.3.41, 3.6.3.42, 3.6.3.43, 3.6.3.44, 3.6.3.46, 3.6.3.47, 3.6.3.48, 3.6.3.49, 3.6.3.5, 3.6.3.50, 3.6.3.51, 3.6.3.52, 3.6.3.53, 3.6.3.54, 3.6.3.6, 3.6.3.7, 3.6.3.8, 3.6.3.9, 3.6.4.1, 3.6.4.10, 3.6.4.11, 3.6.4.12, 3.6.4.13, 3.6.4.2, 3.6.4.3, 3.6.4.4, 3.6.4.5, 3.6.4.6, 3.6.4.7, 3.6.4.8, 3.6.4.9
   ATP + H2O => ADP + H+ + Phosphate  (cytosol)
   Genes: k141_63_49
2. ATP maintenance requirement, EC 3.6.1.15, 3.6.1.3, 3.6.1.5
   ATP + H2O => ADP + H+ + Phosphate  (cytosol)
Subsystem: Biomass and maintenance functions

1. NTRARz
   Nitrate + Reduced thioredoxin => H2O + Nitrite + Oxidized thioredoxin  (cytosol)
   Genes: k141_53_12
Subsystem: Nitrite metabolism

1. Ornithine transport via ABC system, EC 3.6.3.21
   ATP [cytosol] + H2O [cytosol] + Ornithine [extracellular space] => ADP [cytosol] + H+ [cytosol] + Ornithine [cytosol] + Phosphate [cytosol]
   Genes: k141_18_52
Subsystem: ORN transport

1. P52O
   2-Oxoglutarate + Pyridoxamine 5'-phosphate => D-Glutamate + Pyridoxal 5'-phosphate  (cytosol)
2. Pyridoxine:NADP+ 4-oxidoreductase, EC 1.1.1.65
   H+ + NADPH + Pyridoxal => NADP+ + Pyridoxine  (cytosol)
   Genes: k141_70_25
Subsystem: Vitamin B6 metabolism

1. Pyruvate carboxylase, EC 6.4.1.1
   ATP + Bicarbonate + Pyruvate => ADP + H+ + Oxaloacetate + Phosphate  (cytosol)
   Genes: k141_80_7
2. Pyruvate dehydrogenase (dihydrolipoamide dehydrogenase) reversible, EC 1.8.1.4
   Dihydrolipoamide + NAD+ => H+ + Lipoamide + NADH  (cytosol)
   Genes: k141_46_53 or k141_71_94
Subsystem: TCA cycle

1. Pyruvate dehydrogenase (lipoamide), EC 1.2.4.1
   H+ + Lipoamide + Pyruvate => S-Acetyldihydrolipoamide + CO2  (cytosol)
   Genes: k141_46_53
2. Pyruvate dehydrogenase (dihydrolipoamide) reversible, EC 2.3.1.12, 2.3.1.168
   S-Acetyldihydrolipoamide + CoA <=> Acetyl-CoA + Dihydrolipoamide  (cytosol)
Subsystem: Gluconeogenesis

1. Phenethylamine oxidase, EC 1.4.3.21, 1.4.3.22, 1.4.3.4, 1.4.3.6
   H2O + O2 + Phenethylamine => Hydrogen peroxide + Ammonium + Phenylacetaldehyde  (cytosol)
Subsystem: Phenylalanine metabolism

1. PhenylethylalcoholPQQ oxidoreductase
   Phenylethyl alcohol + Pyrroloquinoline-quinone + H+ => Phenylacetaldehyde + Reduced pyrroloquinoline-quinone  (periplasm)
Subsystem: Aromatic Compounds Degradation, Phenylacetyl CoA Catabolom

1. Phosphoenolpyruvate carboxylase
   Bicarbonate + Phosphoenolpyruvate => Oxaloacetate + Phosphate  (cytosol)
   Genes: k141_53_21
Subsystem: Pyruvate metabolism/TCA Reactions

1. PHHL2
   Phosphonoacetaldehyde + H2O + H+ + NAD+ => NADH + Phosphonoacetate  (cytosol)
   Genes: k141_16_41
2. PHHL
   H2O + Phosphonoacetate <=> Acetate + 3 H+ + Phosphate  (cytosol)
Subsystem: Phosphonate and phosphate metabolism

1. Phosphoketolase (fructose-6-phosphate utilizing)
   D-Fructose 6-phosphate + Phosphate => Acetyl phosphate + D-Erythrose 4-phosphate + H2O  (cytosol)
   Genes: k141_1_28
Subsystem: Calvin cycle/Pentose phosphate pathway

1. Polyphosphate utilization  GDP dependent
   47 GDP + Polyphosphate 50 => 47 GTP + Inorganic triphosphate  (cytosol)
   Genes: k141_8_22
2. Polyphosphate kinase  PolyP synthesis
   47 ATP + Inorganic triphosphate <=> 47 ADP + Polyphosphate 50  (cytosol)
   Genes: k141_8_22
Subsystem: Inorganic polyphosphates metabolism

1. Pseudouridylate synthase
   Alpha-D-Ribose 5-phosphate + Uracil => H2O + Pseudouridine 5 phosphate  (cytosol)
   Genes: k141_18_7 or k141_20_18
Subsystem: Translation

1. Raffinose hydrolyzing enzyme, EC 3.2.1.26
   H2O + Raffinose => D-Fructose + Melibiose  (cytosol)
   Genes: k141_18_26
Subsystem: Raffinose Metabolism

1. Raffinose hydrolase, EC 3.2.1.26
   H2O + Raffinose => D-Fructose + Melibiose  (periplasm)
   Genes: k141_18_26
Subsystem: Alternate Carbon source

1. Succinyl-coA reductase (NADPH), EC 1.2.1.76
   H+ + NADPH + Succinyl-CoA <=> CoA + NADP+ + Succinic semialdehyde  (cytosol)
   Genes: k141_46_5
Subsystem: Oxidoreduction of electron transfer metabolites

1. THZSN
   L-Cysteine + 1-deoxy-D-xylulose + L-Tyrosine => 4-Hydroxy-benzyl alcohol + 4-Methyl-5-(2-hydroxyethyl)-thiazole + CO2 + H2O + 2 H+ + Ammonium + Pyruvate  (cytosol)
   Genes: k141_71_74
Subsystem: Thiamin Biosynthesis

1. UDP-N-acetyl-D-glucosamine 2-epimerase (Hydrolysis), EC 3.2.1.183, 5.1.3.14, 5.1.3.7
   H2O + UDP-N-acetyl-D-glucosamine <=> N-Acetyl-D-mannosamine + H+ + UDP  (cytosol)
   Genes: k141_43_10
2. UDP-N-acetylglucosamine 4-epimerase, EC 5.1.3.2, 5.1.3.7
   UDP-N-acetyl-D-glucosamine <=> UDP-N-acetyl-D-galactosamine  (cytosol)
   Genes: k141_25_9
Subsystem: Aminosugar metabolism

1. UDP-N-acetylglucosamine-N-acetylmuramyl-(pentapeptide)pyrophosphoryl-undecaprenol N-acetylglucosamine transferase, EC 2.4.1.227
   Undecaprenyl-diphospho-N-acetylmuramoyl-L-alanyl-gamma-D-glutamyl-L-lysyl-D-alanyl-D-alanine + UDP-N-acetyl-D-glucosamine => H+ + Undecaprenyl-diphospho-N-acetylmuramoyl-(N-acetylglucosamine)-L-alanyl-gamma-D-glutamyl-L-lysyl-D-alanyl-D-alanine + UDP  (cytosol)
   Genes: k141_4_6
Subsystem: Peptidoglycan Metabolism